O-glycan degradation in Salmonella enterica subsp enterica serovar Agona str 36 H 00
Subsystem of AGORA2 Salmonella enterica subsp enterica serovar Agona str 36 H 00, a genome-scale metabolic model of Salmonella enterica subsp enterica serovar Agona str 36 H 00, version 2.01. It holds 5 reactions and 4 genes.

- CMP-N-acetyl-beta-neuraminate(2-) + ganglioside GM1 ⇌ CMP + GD1b + H+ in the cytosol. GD1b synthase, encoded by WP_000348074.1 or SA36_RS11315.
- N-Acetyl-D-galactosaminyl-1,4-beta-N-acetylneuraminyl-2,3-alpha-D- galactosyl-1,4-beta-D-glucosylceramide + CMP-N-acetyl-beta-neuraminate(2-) ⇌ CMP + GD2 + H+ in the cytosol. GD2 synthase, encoded by SA36_RS11315 or WP_000348074.1.
- CMP-N-acetyl-beta-neuraminate(2-) + GT1a ⇌ CMP + GQ1 + H+ in the cytosol. GQ1 synthase, encoded by SA36_RS11315 or WP_000348074.1.
- CMP-N-acetyl-beta-neuraminate(2-) + N-acetylneuraminosyl-D-galactosyl-N-acetyl-D-galactosaminyl-(N-acetylneuraminosyl)-D-galactosyl-D-glucosylceramide dianion ⇌ CMP + GT1b + H+ in the cytosol. GT1b synthase, encoded by SA36_RS11315 or WP_000348074.1.
- GT1b + H2O → N-acetylneuraminate + GD1b in the cytosol. Sialidase, Cytosol (Neu2), encoded by WP_000871527.1 or SA36_RS13850.